SRR9275192.asm1 (Gibbons-Lab/2021_microbiome_course_data): Cysteine Metabolism
Organism: an organism or community that the file does not name
13 reactions and 13 genes.
The model file names no subsystems; reactions are grouped by the subsystem or pathway that their identifiers have in BiGG, VMH, KEGG or MetaCyc, so a group may be only a fragment of its pathway.

reaction | equation | compartment | EC | gene rule | PMID
3-sulfino-alanine transaminase (irreversible) | 3-Sulfino-L-alanine + 2-Oxoglutarate + H+ <-> 3-Sulfinopyruvate + L-Glutamate | cytosol | 2.6.1.1 | k141_4_40 | -
Alanyl aminopeptidase (cys-gly) | Cys Gly + H2O -> L-Cysteine + Glycine | cytosol | 3.4.11.1, 3.4.11.2, 3.4.11.23, 3.4.13.-, 3.4.13.18 | k141_43_19 or k141_54_124 or k141_54_151 | -
Cysteine Desulfhydrase | L-Cysteine + H2O -> Hydrogen sulfide + Ammonium + Pyruvate | cytosol | 4.4.1.1, 4.4.1.28, 4.4.1.8 | k141_11_109 or k141_28_64 or k141_43_55 or k141_4_22 | -
Cysteine synthase | O-Acetyl-L-serine + Hydrogen sulfide -> Acetate + L-Cysteine + H+ | cytosol | 2.5.1.47, 2.5.1.65 | k141_32_10 or k141_43_54 | -
Cysteine desulfurase | L-Cysteine <-> L-Alanine + Sulfur | cytosol | - | k141_54_124 | -
Cysteine transaminase | 2-Oxoglutarate + L-Cysteine -> L-Glutamate + Mercaptopyruvate | cytosol | 2.6.1.1, 2.6.1.3 | k141_28_15 or k141_4_40 | -
Cysteine synthase | O-Acetyl-L-serine + Hydrogen sulfide -> Acetate + L-Cysteine + H+ | cytosol | 2.5.1.47, 2.5.1.65 | k141_43_54 | -
ASPA2 | 3-Sulfino-L-alanine + 2-Oxoglutarate + H+ -> 3-Sulfinopyruvate + L-Glutamate | cytosol | - | k141_4_40 | -
Phosphoadenylyl-sulfate reductase (thioredoxin) | 3'-Phosphoadenylyl sulfate + Reduced thioredoxin -> 2 H+ + Adenosine 3',5'-bisphosphate + Sulfite + Oxidized thioredoxin | cytosol | 1.8.4.8 | k141_20_21 | -
Serine O-acetyltransferase | Acetyl-CoA + L-Serine <-> O-Acetyl-L-serine + CoA | cytosol | 2.3.1.30 | k141_16_25 | -
Cysteine synthase  Thiosulfate | O-Acetyl-L-serine + Reduced thioredoxin + Thiosulfate -> Acetate + L-Cysteine + H+ + Sulfite + Oxidized thioredoxin | cytosol | 2.5.1.47, 2.5.1.49, 4.2.99.8 | k141_32_10 or k141_43_54 | -
O-acetyl-L-serine sulfhydrylase | O-Acetyl-L-serine + Thiosulfate -> Acetate + S-Sulfo-L-cysteine | cytosol | 2.5.1.47 | k141_11_109 or k141_43_54 | -
S-sulfo-L-cysteine sulfite lyase | 2 Reduced glutathione + S-Sulfo-L-cysteine -> L-Cysteine + Oxidized glutathione + H+ + Sulfite | cytosol | - | - | -